NAD and NADP Conversion in an organism or community that the file does not name
Subsystem of newOryzae (nachonase/corOryzae), a genome-scale metabolic model of an organism or community that the file does not name. It holds 3 reactions and 5 genes.

reaction | equation | compartment | EC | gene rule | PMID
r1718: Nicotinamidase | h2o + nicotinamide → nh3 + nicotinate | mitochondria | 3.5.1.19 | OAory_01107690 | -
r1719: Nicotinamidase | h2o + nicotinamide → nh3 + nicotinate | cytosol | 3.5.1.19 | OAory_01003480 or OAory_01054840 or OAory_01072690 | -
r1727: Nicotinate phosphoribosyltransferase | 5-phospho-alpha-d-ribose 1-diphosphate + h2o + nicotinate → diphosphate + nicotinate d-ribonucleotide | cytosol | 2.4.2.11 | OAory_01102580 | -

Genes: OAory_01107690, OAory_01003480, OAory_01054840, OAory_01072690, OAory_01102580